Tyrosine metabolism in Gardnerella vaginalis
Subsystem of 2702.179 (emmamglass/bacterialvaginosis_interactions), a genome-scale metabolic model of Gardnerella vaginalis. It holds 5 reactions and 4 genes.
The model file names no subsystems; reactions are grouped by the subsystem or pathway that their identifiers have in BiGG, VMH, KEGG or MetaCyc, so a group may be only a fragment of its pathway.
The model names genes by KEGG entries, such as aad:TC41_0457. These are probably homologs, not this organism's own genes.

1. 5-Oxopent-3-ene-1,2,5-tricarboxylate carboxy-lyase, EC 4.1.1.68
   5-Carboxy-2-oxohept-3-enedioate + H+ => CO2 + 2-Hydroxyhepta-2,4-dienedioate  (cytosol)
   Genes: aad:TC41_0457

2. rxn02885, EC 5.3.2.M1, 5.3.3.-
   2-Oxohept-3-enedioate <=> 2-Hydroxyhepta-2,4-dienedioate  (cytosol)
   Genes: aad:TC41_0457

3. 3,4-Dihydroxyphenylglycolaldehyde Reductase, EC 1.1.1.1
   3,4-Dihydroxymandelaldehyde + NADH + H+ <=> 3,4-Dihydroxyphenylethyleneglycol + NAD  (cytosol)
   Genes: gva:HMPREF0424_0254

4. 3-(4-Hydroxyphenyl)pyruvate keto-enol-isomerase, EC 5.3.2.1
   p-hydroxyphenylpyruvate => 4-Hydroxy-enol-phenylpyruvate  (cytosol)
   Genes: pmf:P9303_17651

5. 3,4-Dihydroxy-L-Phenylalanine:Oxygen 4,5-Oxidoreductase (Recyclizing), EC 1.13.11.-, 1.13.11.29
   L-Dopa + O2 => 4-(L-Alanin-3-yl)-2-hydroxy-cis,cis-muconate 6-semialdehyde + H+  (cytosol)
   Genes: mtv:RVBD_0781